A KEGG organism pathway
Organism: Paenibacillus sophorae (Prokaryotes > Bacteria > Bacilli > Paenibacillus)
The steps and any description are KEGG's general ones. This genome's genes are matched to them by orthology.

Reaction sequence 1 (genes listed for only part of it):
1) Sulfate => Adenylyl sulfate. ATP + Sulfate <=> Diphosphate + Adenylyl sulfate (R00529, EC 2.7.7.4). Catalysed by sulfate adenylyltransferase: sat (KP014_28210).
2) Adenylyl sulfate => 3'-Phosphoadenylyl sulfate. Reaction R00509. No gene is listed for this step.
3) 3'-Phosphoadenylyl sulfate => Sulfite. Thioredoxin + 3'-Phosphoadenylyl sulfate <=> Thioredoxin disulfide + Sulfite + Adenosine 3',5'-bisphosphate (R02021, EC 1.8.4.8). Catalysed by phosphoadenosine phosphosulfate reductase: KP014_20355, KP014_28215.
4) Sulfite => Hydrogen sulfide. Hydrogen sulfide + 3 NADP+ + 3 H2O <=> Sulfite + 3 NADPH + 3 H+ (R00858, EC 1.8.1.2). Catalysed by sulfite reductase (NADPH) flavoprotein alpha-component: KP014_17780, KP014_18215; sulfite reductase (NADPH) hemoprotein beta-component: cysI (KP014_18210).

Further reactions:
* Hydrogen sulfide => L-Cysteine. O-Acetyl-L-serine + Hydrogen sulfide <=> L-Cysteine + Acetate (R00897, EC 2.5.1.47). Catalysed by cysteine synthase: cysK (KP014_03585), cysK (KP014_09305), cysK (KP014_15095), cysK (KP014_16500).

The pathway described above: Sulfur cycle - Paenibacillus sophorae
KEGG pathway psop01320
Class: Pathway map

Sulfur is one of the six most common chemical elements CHNOPS that constitute living organisms. This map shows a biogeochemical cycle of sulfur compounds and how different microorganisms are responsible for chemical transformations under different environments including atmospheric, hydrospheric and lithospheric environments. Details of chemical reactions and responsible enzymes are shown in map00920 for Sulfur metabolism. Here chemical transformations are represented by KEGG modules, including sulfur reduction from elemental sulfur to hydrogen sulfide by sulfur-reducing bacteria and archaea, sulfide oxidation from hydrogen sulfide to elemental sulfur by sulfur-oxidizing phototrophs, sulfur oxidataion from thiosulfate to sulfate by sulfur-oxidizing chemotrophs, dissimilatory sulfate reduction by sulfate-reducing bacteria and archaea, and assimilatory sulfate reduction by both prokaryotes and eukaryotes excluding animals.

Modules complete in this genome:
* Cysteine biosynthesis, serine => cysteine (M00021)
